One subsystem of Generated by homology with MetaCyc database (JunGeng/Microbiota-D3), a genome-scale metabolic model of Thomasclavelia ramosa DSM 1402: 5 reactions and 4 genes.

1. citrate synthase, EC 2.3.3.16, 2.3.3.1
   acetyl-CoA + oxaloacetate + H2O → citrate + CoA + H+  (system)
   Genes: I6I62_RS05095 [WP_003537715.1]

2. citrate hydro-lyase;citrate dehydratase;citrate hydro-lyase (cis-aconitate-forming);aconitase;aconitate hydratase;Cytoplasmic aconitate hydratase
   citrate ⇌ cis-aconitate + H2O  (system)
   Genes: I6I62_RS11545 [WP_003539214.1]

3. D-threo-isocitrate hydro-lyase (cis-aconitate-forming);aconitate hydratase;aconitase
   cis-aconitate + H2O ⇌ D-threo-isocitrate  (system)
   Genes: I6I62_RS11545 [WP_003539214.1]

4. 2,3-bisphosphoglycerate-independent phosphoglycerate mutase;2,3-bisphosphoglycerate-dependent phosphoglycerate mutase;cofactor-independent phosphoglycerate mutase, EC 5.4.2.12
   2-phospho-D-glycerate ⇌ 3-phospho-D-glycerate  (system)
   Genes: gpmI [WP_003534668.1]

5. enolase;phosphoglycerate enolase;phosphopyruvate hydratase, EC 4.2.1.11
   2-phospho-D-glycerate ⇌ phosphoenolpyruvate + H2O  (system)
   Genes: eno [WP_003537581.1] or eno [WP_003538158.1]

Subsystem: ethylene biosynthesis V (engineered)